Cardiolipin Biosynthesis CL(18:3(9Z,12Z,15Z)/18:3(9Z,12Z,15Z)/20:4(5Z,8Z,11Z,14Z)/22:1(13Z)) (SMP0099856, PW100879)

Organism: Drosophila melanogaster
Category: Metabolic

Summary
Cardiolipin (CL) is an important component of the inner mitochondrial membrane where it constitutes about 20% of the total lipid composition. It is essential for the optimal function of numerous enzymes that are involved in mitochondrial energy metabolism (Wikipedia). Cardiolipin biosynthesis occurs mainly in the mitochondria, but there also exists an alternative synthesis route for CDP-diacylglycerol that takes place in the endoplasmic reticulum. This second route may supplement this pathway. All membrane-localized enzymes are coloured dark green in the image. First, dihydroxyacetone phosphate (or glycerone phosphate) from glycolysis is used by the cytosolic enzyme glycerol-3-phosphate dehydrogenase [NAD(+)] to synthesize sn-glycerol 3-phosphate. Second, the mitochondrial outer membrane enzyme glycerol-3-phosphate acyltransferase esterifies an acyl-group to the sn-1 position of sn-glycerol 3-phosphate to form 1-acyl-sn-glycerol 3-phosphate (lysophosphatidic acid or LPA). Third, the enzyme 1-acyl-sn-glycerol-3-phosphate acyltransferase converts LPA into phosphatidic acid (PA or 1,2-diacyl-sn-glycerol 3-phosphate) by esterifying an acyl-group to the sn-2 position of the glycerol backbone. PA is then transferred to the inner mitochondrial membrane to continue cardiolipin synthesis. Fourth, magnesium-dependent phosphatidate cytidylyltransferase catalyzes the conversion of PA into CDP-diacylglycerol. Fifth, CDP-diacylglycerol--glycerol-3-phosphate 3-phosphatidyltransferase synthesizes phosphatidylglycerophosphate (PGP). Sixth, phosphatidylglycerophosphatase and protein-tyrosine phosphatase dephosphorylates PGP to form phosphatidylglycerol (PG). Last, cardiolipin synthase catalyzes the synthesis of cardiolipin by transferring a phosphatidyl group from a second CDP-diacylglycerol to PG. It requires a divalent metal cation cofactor.

Reactions and transport
1. NADH + Dihydroxyacetone phosphate + Hydrogen Ion => NAD + Glycerol 3-phosphate; catalyst: Glycerol-3-phosphate dehydrogenase [NAD(+)], cytoplasmic (Gpdh)
2. alpha-Linolenoyl-CoA + Glycerol 3-phosphate => Coenzyme A + LPA(18:3(9Z,12Z,15Z)/0:0); catalyst: BcDNA.GH07066 (mino)
3. alpha-Linolenoyl-CoA + LPA(18:3(9Z,12Z,15Z)/0:0) => Coenzyme A + PA(18:3(9Z,12Z,15Z)/18:3(9Z,12Z,15Z)); catalyst: 1-acyl-sn-glycerol-3-phosphate acyltransferase (Agpat1)
4. Transport: PA(18:3(9Z,12Z,15Z)/18:3(9Z,12Z,15Z)) [Mitochondrial Outer Membrane] => PA(18:3(9Z,12Z,15Z)/18:3(9Z,12Z,15Z)) [Mitochondrial Inner Membrane]
5. Cytidine triphosphate + PA(18:3(9Z,12Z,15Z)/18:3(9Z,12Z,15Z)) => CDP-DG(18:3(9Z,12Z,15Z)/18:3(9Z,12Z,15Z)) + Pyrophosphate; catalyst: Phosphatidate cytidylyltransferase (CdsA-RA); EC 2.7.7.41
6. CDP-DG(18:3(9Z,12Z,15Z)/18:3(9Z,12Z,15Z)) + Glycerol 3-phosphate => Cytidine monophosphate + PGP(18:3(9Z,12Z,15Z)/18:3(9Z,12Z,15Z)); catalyst: CDP-diacylglycerol--glycerol-3-phosphate 3-phosphatidyltransferase (PL D); EC 2.7.8.5
7. Water + PGP(18:3(9Z,12Z,15Z)/18:3(9Z,12Z,15Z)) => PG(18:3(9Z,12Z,15Z)/18:3(9Z,12Z,15Z)) + Phosphate; catalyst: Phosphatidylglycerophosphatase and protein-tyrosine phosphatase 1 (PTPMT1)
8. CDP-DG(20:4(5Z,8Z,11Z,14Z)/22:1(13Z)) + PG(18:3(9Z,12Z,15Z)/18:3(9Z,12Z,15Z)) => Cytidine monophosphate + CL(18:3(9Z,12Z,15Z)/18:3(9Z,12Z,15Z)/20:4(5Z,8Z,11Z,14Z)/22:1(13Z)); catalyst: Probable cardiolipin synthase (CMP-forming) (CLS)

Linked pathways
Glycolysis via Dihydroxyacetone phosphate

Proteins
Phosphatidate cytidylyltransferase (CdsA-RA, B6IDT4); BcDNA.GH07066 (mino, Q9Y137); 1-acyl-sn-glycerol-3-phosphate acyltransferase (Agpat1, Q9VYJ4); Glycerol-3-phosphate dehydrogenase [NAD(+)], cytoplasmic (Gpdh, Q9VML0); CDP-diacylglycerol--glycerol-3-phosphate 3-phosphatidyltransferase (PL D, Q9VE36); Phosphatidylglycerophosphatase and protein-tyrosine phosphatase 1 (PTPMT1, Q9VCI6); Probable cardiolipin synthase (CMP-forming) (CLS, Q9VBN4)

Metabolites
CDP-DG(18:3(9Z,12Z,15Z)/18:3(9Z,12Z,15Z)); CDP-DG(20:4(5Z,8Z,11Z,14Z)/22:1(13Z)); CL(18:3(9Z,12Z,15Z)/18:3(9Z,12Z,15Z)/20:4(5Z,8Z,11Z,14Z)/22:1(13Z)); Coenzyme A; Cytidine monophosphate; Cytidine triphosphate; Dihydroxyacetone phosphate; Glycerol 3-phosphate; Hydrogen Ion; LPA(18:3(9Z,12Z,15Z)/0:0); NAD; NADH; PA(18:3(9Z,12Z,15Z)/18:3(9Z,12Z,15Z)); PG(18:3(9Z,12Z,15Z)/18:3(9Z,12Z,15Z)); PGP(18:3(9Z,12Z,15Z)/18:3(9Z,12Z,15Z)); Phosphate; Pyrophosphate; Water; alpha-Linolenoyl-CoA